AGORA2 Streptococcus agalactiae MRI Z1 198: Vitamin B2 metabolism
Organism: Streptococcus agalactiae MRI Z1 198
13 reactions and 15 genes.

1. 3,4-Dihydroxy-2-butanone-4-phosphate synthase, EC 4.1.99.12
   D-ribulose 5-phosphate(2-) → 3,4-dihydroxy-2-butanone 4-phosphate + Formate + proton  (cytosol)
   Genes: 1154835.3.1134_6.peg

2. riboflavin synthase, EC 2.5.1.9
   4-(1-D-Ribitylamino)-5-aminouracil + 3,4-dihydroxy-2-butanone 4-phosphate → 6,7-Dimethyl-8-(1-D-ribityl)lumazine + 2 Water + hydrogenphosphate  (cytosol)
   Genes: 1154835.3.1133_8.peg

3. riboflavin synthase, EC 2.5.1.9
   2 6,7-Dimethyl-8-(1-D-ribityl)lumazine → 4-(1-D-Ribitylamino)-5-aminouracil + Riboflavin  (cytosol)
   Genes: 1154835.3.1135_10.peg

4. Riboflavin Kinase, EC 2.7.1.26
   ATP + Riboflavin → ADP + FMN + proton  (cytosol)
   Genes: 1154835.3.887_19_17.peg

5. FMN Adenylyltransferase, EC 2.7.7.2
   ATP + FMN + proton → Flavin adenine dinucleotide oxidized + Diphosphate  (cytosol)
   Genes: 1154835.3.887_19_17.peg

6. FMN reductase, EC 1.5.1.29
   FMN + proton + Nicotinamide adenine dinucleotide - reduced → Reduced FMN + Nicotinamide adenine dinucleotide  (cytosol)
   Genes: WP_000766632.1 or WP_000673642.1

7. diaminohydroxyphosphoribosylaminopryrimidine deaminase (25drapp), EC 3.5.4.26
   2,5-Diamino-6-(ribosylamino)-4-(3H)-pyrimidinone 5-phosphate + Water + proton → 5-Amino-6-(5-phosphoribosylamino)uracil + Ammonium  (cytosol)
   Genes: 1154835.3.1136_2_5.peg

8. 5-amino-6-(5-phosphoribosylamino)uracil reductase, EC 1.1.1.193
   5-Amino-6-(5-phosphoribosylamino)uracil + proton + Nicotinamide adenine dinucleotide phosphate - reduced → 5-Amino-6-(5-phosphoribitylamino)uracil + Nicotinamide adenine dinucleotide phosphate  (cytosol)
   Genes: 1154835.3.1136_2_5.peg

9. pyrimidine phosphatase, EC 3.1.3.-
   5-Amino-6-(5-phosphoribitylamino)uracil + Water → 4-(1-D-Ribitylamino)-5-aminouracil + hydrogenphosphate  (cytosol)

10. GTP cyclohydrolase II, EC 3.5.4.25
   GTP + 3 Water → 2,5-Diamino-6-hydroxy-4-(5-phosphoribosylamino)-pyrimidine + Formate + 2 proton + Diphosphate  (cytosol)
   Genes: 1154835.3.1134_6.peg

11. diaminohydroxyphosphoribosylaminopyrimidine deaminase, EC 3.5.4.26
   2,5-Diamino-6-hydroxy-4-(5-phosphoribosylamino)-pyrimidine + Water + proton → 5-Amino-6-(5-phosphoribosylamino)uracil + Ammonium  (cytosol)
   Genes: SAG0111_RS115230 and SAG0111_RS115230

12. GTP diphosphokinase, EC 2.7.6.5
   ATP + GTP → AMP + Guanosine 3-diphosphate 5-triphosphate + proton  (cytosol)
   Genes: SAG0111_RS113700 or (WP_000061344.1 or QOR44_RS09180 [WP_000237872.1] or WP_000449636.1 or SAG0111_RS117625 or SAG0111_RS111200)

13. 5-Nucleotidase (dTMP), EC 3.1.3.35, 3.1.3.5, 3.1.3.89
   Water + NMN → hydrogenphosphate + N-Ribosylnicotinamide  (cytosol)
   Genes: SAG0111_RS111220

Genes: 1154835.3.1136_2_5.peg, 1154835.3.1134_6.peg, SAG0111_RS115230, 1154835.3.887_19_17.peg, WP_000766632.1, WP_000673642.1, SAG0111_RS113700, WP_000061344.1, QOR44_RS09180, WP_000449636.1, SAG0111_RS117625, SAG0111_RS111200, SAG0111_RS111220, 1154835.3.1133_8.peg, 1154835.3.1135_10.peg